R_gnavus (DriesClose/Validation-PaRMMoSaHN): glucosylglycerol biosynthesis
Organism: an organism or community that the file does not name
8 reactions and 7 genes.

1. sn-Glycerol-3-phosphate:NAD+ 2-oxidoreductase (rxn00611_c0), EC 1.1.1.8
   H+ + NADH + Glycerone-phosphate → NAD + Glycerol-3-phosphate  (cytosol)
   Genes: BPNJPA_08520

2. sn-Glycerol-3-phosphate:NADP+ 2-oxidoreductase (rxn00612_c0), EC 1.1.1.94
   H+ + NADPH + Glycerone-phosphate → NADP + Glycerol-3-phosphate  (cytosol)
   Genes: BPNJPA_08520

3. ATP:alpha-D-glucose-1-phosphate adenylyltransferase (rxn00695_c0), EC 2.7.7.27
   ATP + Glucose-1-phosphate ⇌ PPi + ADPglucose  (cytosol)
   Genes: BPNJPA_01420 or BPNJPA_01425 or BPNJPA_14855 or BPNJPA_14860

4. alpha-D-Glucose 1-phosphate 1,6-phosphomutase (rxn00704_c0), EC 5.4.2.2, 2.7.5.1
   Glucose-1-phosphate ⇌ D-glucose-6-phosphate  (cytosol)
   Genes: BPNJPA_02975

5. D-Ribose 1,5-phosphomutase (rxn00778_c0), EC 5.4.2.7, 2.7.5.6
   Ribose 1-phosphate ⇌ ribose-5-phosphate  (cytosol)
   Genes: BPNJPA_00425 or BPNJPA_02975

6. alpha-D-Hexose 1-phosphate 1,6-phosphomutase (rxn02379_c0), EC 5.4.2.2, 2.7.5.1
   alpha-D-Hexose 1-phosphate ⇌ alpha-D-Hexose 6-phosphate  (cytosol)
   Genes: BPNJPA_02975

7. alpha-D-glucose 1,6-phosphomutase (rxn12204_c0), EC 5.4.2.2, 2.7.5.1
   Glucose-1-phosphate ⇌ beta-D-Glucose 6-phosphate  (cytosol)
   Genes: BPNJPA_02975

8. D-Ribose 1,5-phosphomutase (rxn15115_c0), EC 5.4.2.7, 2.7.5.6
   Ribose 1-phosphate ⇌ alpha-D-Ribose 5-phosphate  (cytosol)
   Genes: BPNJPA_00425 or BPNJPA_02975